One subsystem of Path2Models BMID000000140208, a genome-scale metabolic model of Yersinia pseudotuberculosis serotype O:3 (strain YPIII): 1 reaction and 1 gene.
The model assigns no subsystems; reactions are grouped by the KEGG pathway of their KEGG reaction, so a group may be only a fragment of its pathway. Arrows are two-way because the pipeline did not curate directions.

- chorismate(2-) <=> isochorismate(2-) in the intracellular. chorismate hydroxymutase (EC 5.4.4.2, 5.4.99.6), encoded by YPK_1588.

Subsystem: Biosynthesis of siderophore group nonribosomal peptides